Fatty acid synthesis in Salmonella enterica subsp enterica serovar Agona str SH11G1113
Subsystem of AGORA2 Salmonella enterica subsp enterica serovar Agona str SH11G1113, a genome-scale metabolic model of Salmonella enterica subsp enterica serovar Agona str SH11G1113, version 2.01. It holds 131 reactions and 11 genes.

1. 2-methylpropionyl-ACPmalonyl-[acyl-carrier-protein] C-acyltransferase (decarboxylating), EC 2.3.1.41
   2-methylpropionyl-ACP,isobutyryl-ACP + H+ + Malonyl-[acyl-carrier protein] => 4-methyl-3-oxo-pentanoyl-ACP + acyl carrier protein + CO2  (cytosol)
   Genes: F434_RS27105 and F434_RS27085

2. 4-methyl-3-oxo-pentanoyl-ACPNADP+ oxidoreductase, EC 1.1.1.100
   4-methyl-3-oxo-pentanoyl-ACP + H+ + NADPH <=> 4-methyl-3-hydroxy-pentanoyl-ACP + NADP+  (cytosol)
   Genes: F434_RS27095

3. 3-methylbutanoyl-ACPmalonyl-[acyl-carrier-protein] C-acyltransferase (decarboxylating), EC 2.3.1.41
   3-methylbutanoyl-ACP,isovaleryl-ACP + H+ + Malonyl-[acyl-carrier protein] => 5-methyl-3-oxo-hexanoyl-ACP + acyl carrier protein + CO2  (cytosol)
   Genes: F434_RS27085 and F434_RS27105

4. 5-methyl-3-oxo-hexanoyl-ACPNADP+ oxidoreductase, EC 1.1.1.100
   5-methyl-3-oxo-hexanoyl-ACP + H+ + NADPH <=> 5-methyl-3-hydroxy-hexanoyl-ACP + NADP+  (cytosol)
   Genes: F434_RS27095

5. 5-methyl-3-hydroxy-hexanoyl-ACP hydro-lyase, EC 4.2.1.59
   5-methyl-3-hydroxy-hexanoyl-ACP => 5-methyl-trans-hex-2-enoyl-ACP + H2O  (cytosol)

6. 5-methyl-trans-hex-2-enoyl-ACPNAD+ oxidoreductase (A-specific), EC 1.3.1.9
   5-methyl-trans-hex-2-enoyl-ACP + H+ + NADH => 5-methyl-hexanoyl-ACP + NAD+  (cytosol)
   Genes: F434_RS32445

7. 5-methyl-hexanoyl-ACPmalonyl-[acyl-carrier-protein] C-acyltransferase (decarboxylating), EC 2.3.1.41
   5-methyl-hexanoyl-ACP + H+ + Malonyl-[acyl-carrier protein] => 7-methyl-3-oxo-octanoyl-ACP + acyl carrier protein + CO2  (cytosol)
   Genes: F434_RS27085 and F434_RS27105

8. 7-methyl-3-oxo-octanoyl-ACPNADP+ oxidoreductase, EC 1.1.1.100
   7-methyl-3-oxo-octanoyl-ACP + H+ + NADPH <=> 7-methyl-3-hydroxy-octanoyl-ACP + NADP+  (cytosol)
   Genes: F434_RS27095

9. 7-methyl-3-hydroxy-octanoyl-ACP hydro-lyase, EC 4.2.1.59
   7-methyl-3-hydroxy-octanoyl-ACP => 7-methyl-trans-oct-2-enoyl-ACP + H2O  (cytosol)

10. 7-methyl-trans-oct-2-enoyl-ACPNAD+ oxidoreductase (A-specific), EC 1.3.1.9
   7-methyl-trans-oct-2-enoyl-ACP + H+ + NADH => 7-methyl-octanoyl-ACP + NAD+  (cytosol)
   Genes: F434_RS32445

11. 7-methyl-octanoyl-ACPmalonyl-[acyl-carrier-protein] C-acyltransferase (decarboxylating), EC 2.3.1.41
   7-methyl-octanoyl-ACP + H+ + Malonyl-[acyl-carrier protein] => 9-methyl-3-oxo-decanoyl-ACP + acyl carrier protein + CO2  (cytosol)
   Genes: F434_RS27105 and F434_RS27085

12. 9-methyl-3-oxo-decanoyl-ACPNADP+ oxidoreductase, EC 1.1.1.100
   9-methyl-3-oxo-decanoyl-ACP + H+ + NADPH <=> 9-methyl-3-hydroxy-decanoyl-ACP + NADP+  (cytosol)
   Genes: F434_RS27095

13. 9-methyl-3-hydroxy-decanoyl-ACP hydro-lyase, EC 4.2.1.59
   9-methyl-3-hydroxy-decanoyl-ACP => 9-methyl-trans-dec-2-enoyl-ACP + H2O  (cytosol)

14. 9-methyl-trans-dec-2-enoyl-ACPNAD+ oxidoreductase (A-specific), EC 1.3.1.9
   9-methyl-trans-dec-2-enoyl-ACP + H+ + NADH => 9-methyl-decanoyl-ACP + NAD+  (cytosol)
   Genes: F434_RS32445

15. 9-methyl-decanoyl-ACPmalonyl-[acyl-carrier-protein] C-acyltransferase (decarboxylating), EC 2.3.1.41
   9-methyl-decanoyl-ACP + H+ + Malonyl-[acyl-carrier protein] => 11-methyl-3-oxo-dodecanoyl-ACP + acyl carrier protein + CO2  (cytosol)
   Genes: F434_RS27105 and F434_RS27085

16. 11-methyl-3-oxo-dodecanoyl-ACPNADP+ oxidoreductase, EC 1.1.1.100
   11-methyl-3-oxo-dodecanoyl-ACP + H+ + NADPH <=> 11-methyl-3-hydroxy-dodecanoyl-ACP + NADP+  (cytosol)
   Genes: F434_RS27095

17. 11-methyl-3-hydroxy-dodecanoyl-ACP hydro-lyase, EC 4.2.1.59
   11-methyl-3-hydroxy-dodecanoyl-ACP => 11-methyl-trans-dodec-2-enoyl-ACP + H2O  (cytosol)

18. 11-methyl-trans-dodec-2-enoyl-ACPNAD+ oxidoreductase (A-specific), EC 1.3.1.9
   11-methyl-trans-dodec-2-enoyl-ACP + H+ + NADH => 11-methyl-dodecanoyl-ACP + NAD+  (cytosol)
   Genes: F434_RS32445

19. 11-methyl-dodecanoyl-ACPmalonyl-[acyl-carrier-protein] C-acyltransferase (decarboxylating), EC 2.3.1.41
   11-methyl-dodecanoyl-ACP + H+ + Malonyl-[acyl-carrier protein] => 13-methyl-3-oxo-tetra-decanoyl-ACP + acyl carrier protein + CO2  (cytosol)
   Genes: F434_RS27085 and F434_RS27105

20. 13-methyl-3-oxo-tetra-decanoyl-ACPNADP+ oxidoreductase, EC 1.1.1.100
   13-methyl-3-oxo-tetra-decanoyl-ACP + H+ + NADPH <=> 13-methyl-3-hydroxy-tetra-decanoyl-ACP + NADP+  (cytosol)
   Genes: F434_RS27095

21. 13-methyl-3-hydroxy-tetra-decanoyl-ACP hydro-lyase, EC 4.2.1.59
   13-methyl-3-hydroxy-tetra-decanoyl-ACP => 13-methyl-trans-tetra-dec-2-enoyl-ACP + H2O  (cytosol)

22. 13-methyl-trans-tetra-dec-2-enoyl-ACPNAD+ oxidoreductase (A-specific), EC 1.3.1.9
   13-methyl-trans-tetra-dec-2-enoyl-ACP + H+ + NADH => 13-methyl-tetra-decanoyl-ACP + NAD+  (cytosol)
   Genes: F434_RS32445

23. 13-methyl-tetra-decanoyl-ACPmalonyl-[acyl-carrier-protein] C-acyltransferase (decarboxylating), EC 2.3.1.41
   13-methyl-tetra-decanoyl-ACP + H+ + Malonyl-[acyl-carrier protein] => 15-methyl-3-oxo-hexa-decanoyl-ACP + acyl carrier protein + CO2  (cytosol)
   Genes: F434_RS27085 and F434_RS27105

24. 15-methyl-3-oxo-hexa-decanoyl-ACPNADP+ oxidoreductase, EC 1.1.1.100
   15-methyl-3-oxo-hexa-decanoyl-ACP + H+ + NADPH <=> 15-methyl-3-hydroxy-hexa-decanoyl-ACP + NADP+  (cytosol)
   Genes: F434_RS27095

25. 15-methyl-3-hydroxy-hexa-decanoyl-ACP hydro-lyase, EC 4.2.1.59
   15-methyl-3-hydroxy-hexa-decanoyl-ACP => 15-methyl-trans-hexa-dec-2-enoyl-ACP + H2O  (cytosol)

26. 15-methyl-trans-hexa-dec-2-enoyl-ACPNAD+ oxidoreductase (A-specific), EC 1.3.1.9
   15-methyl-trans-hexa-dec-2-enoyl-ACP + H+ + NADH => 15-methyl-hexa-decanoyl-ACP + NAD+  (cytosol)
   Genes: F434_RS32445

27. 4-methyl-3-oxo-hexanoyl-ACPmalonyl-[acyl-carrier-protein] C-acyltransferase (decarboxylating), EC 2.3.1.41
   2-methylbutanoyl-ACP,2-methylbutyryl-ACP + H+ + Malonyl-[acyl-carrier protein] => 4-methyl-3-oxo-hexanoyl-ACP + acyl carrier protein + CO2  (cytosol)
   Genes: F434_RS27085 and F434_RS27105

28. 4-methyl-3-oxo-hexanoyl-ACPNADP+ oxidoreductase, EC 1.1.1.100
   4-methyl-3-oxo-hexanoyl-ACP + H+ + NADPH <=> 4-methyl-3-hydroxy-hexanoyl-ACP + NADP+  (cytosol)
   Genes: F434_RS27095

29. 4-methyl-3-hydroxy-hexanoyl-ACP hydro-lyase, EC 4.2.1.59
   4-methyl-3-hydroxy-hexanoyl-ACP => 4-methyl-trans-hex-2-enoyl-ACP + H2O  (cytosol)

30. 4-methyl-trans-hex-2-enoyl-ACPNAD+ oxidoreductase (A-specific), EC 1.3.1.9
   4-methyl-trans-hex-2-enoyl-ACP + H+ + NADH => 4-methyl-hexanoyl-ACP + NAD+  (cytosol)
   Genes: F434_RS32445

31. 4-methyl-hexanoyl-ACPmalonyl-[acyl-carrier-protein] C-acyltransferase (decarboxylating), EC 2.3.1.41
   4-methyl-hexanoyl-ACP + H+ + Malonyl-[acyl-carrier protein] => 6-methyl-3-oxo-octanoyl-ACP + acyl carrier protein + CO2  (cytosol)
   Genes: F434_RS27085 and F434_RS27105

32. 6-methyl-3-oxo-octanoyl-ACPNADP+ oxidoreductase, EC 1.1.1.100
   6-methyl-3-oxo-octanoyl-ACP + H+ + NADPH <=> 6-methyl-3-hydroxy-octanoyl-ACP + NADP+  (cytosol)
   Genes: F434_RS27095

33. 6-methyl-3-hydroxy-octanoyl-ACP hydro-lyase, EC 4.2.1.59
   6-methyl-3-hydroxy-octanoyl-ACP => 6-methyl-trans-oct-2-enoyl-ACP + H2O  (cytosol)

34. 6-methyl-trans-oct-2-enoyl-ACPNAD+ oxidoreductase (A-specific), EC 1.3.1.9
   6-methyl-trans-oct-2-enoyl-ACP + H+ + NADH => 6-methyl-octanoyl-ACP + NAD+  (cytosol)
   Genes: F434_RS32445

35. 6-methyl-octanoyl-ACPmalonyl-[acyl-carrier-protein] C-acyltransferase (decarboxylating), EC 2.3.1.41
   6-methyl-octanoyl-ACP + H+ + Malonyl-[acyl-carrier protein] => 8-methyl-3-oxo-decanoyl-ACP + acyl carrier protein + CO2  (cytosol)
   Genes: F434_RS27085 and F434_RS27105

36. 8-methyl-3-oxo-decanoyl-ACPNADP+ oxidoreductase, EC 1.1.1.100
   8-methyl-3-oxo-decanoyl-ACP + H+ + NADPH <=> 8-methyl-3-hydroxy-decanoyl-ACP + NADP+  (cytosol)
   Genes: F434_RS27095

37. 8-methyl-3-hydroxy-decanoyl-ACP hydro-lyase, EC 4.2.1.59
   8-methyl-3-hydroxy-decanoyl-ACP => 8-methyl-trans-dec-2-enoyl-ACP + H2O  (cytosol)

38. 8-methyl-trans-dec-2-enoyl-ACPNAD+ oxidoreductase (A-specific), EC 1.3.1.9
   8-methyl-trans-dec-2-enoyl-ACP + H+ + NADH => 8-methyl-decanoyl-ACP + NAD+  (cytosol)
   Genes: F434_RS32445

39. 8-methyl-decanoyl-ACPmalonyl-[acyl-carrier-protein] C-acyltransferase (decarboxylating), EC 2.3.1.41
   8-methyl-decanoyl-ACP + H+ + Malonyl-[acyl-carrier protein] => 10-methyl-3-oxo-dodecanoyl-ACP + acyl carrier protein + CO2  (cytosol)
   Genes: F434_RS27085 and F434_RS27105

40. 10-methyl-3-oxo-dodecanoyl-ACPNADP+ oxidoreductase, EC 1.1.1.100
   10-methyl-3-oxo-dodecanoyl-ACP + H+ + NADPH <=> 10-methyl-3-hydroxy-dodecanoyl-ACP + NADP+  (cytosol)
   Genes: F434_RS27095

41. 10-methyl-3-hydroxy-dodecanoyl-ACP hydro-lyase, EC 4.2.1.59
   10-methyl-3-hydroxy-dodecanoyl-ACP => 10-methyl-trans-dodec-2-enoyl-ACP + H2O  (cytosol)

42. 10-methyl-trans-dodec-2-enoyl-ACPNAD+ oxidoreductase (A-specific), EC 1.3.1.9
   10-methyl-trans-dodec-2-enoyl-ACP + H+ + NADH => 10-methyl-dodecanoyl-ACP + NAD+  (cytosol)
   Genes: F434_RS32445

43. 10-methyl-dodecanoyl-ACPmalonyl-[acyl-carrier-protein] C-acyltransferase (decarboxylating), EC 2.3.1.41
   10-methyl-dodecanoyl-ACP + H+ + Malonyl-[acyl-carrier protein] => 12-methyl-3-oxo-tetra-decanoyl-ACP + acyl carrier protein + CO2  (cytosol)
   Genes: F434_RS27105 and F434_RS27085

44. 12-methyl-3-oxo-tetra-decanoyl-ACPNADP+ oxidoreductase, EC 1.1.1.100
   12-methyl-3-oxo-tetra-decanoyl-ACP + H+ + NADPH <=> 12-methyl-3-hydroxy-tetra-decanoyl-ACP + NADP+  (cytosol)
   Genes: F434_RS27095

45. 12-methyl-3-hydroxy-tetra-decanoyl-ACP hydro-lyase, EC 4.2.1.59
   12-methyl-3-hydroxy-tetra-decanoyl-ACP => 12-methyl-trans-tetra-dec-2-enoyl-ACP + H2O  (cytosol)

46. 12-methyl-trans-tetra-dec-2-enoyl-ACPNAD+ oxidoreductase (A-specific), EC 1.3.1.9
   12-methyl-trans-tetra-dec-2-enoyl-ACP + H+ + NADH => 12-methyl-tetra-decanoyl-ACP + NAD+  (cytosol)
   Genes: F434_RS32445

47. 12-methyl-tetra-decanoyl-ACPmalonyl-[acyl-carrier-protein] C-acyltransferase (decarboxylating), EC 2.3.1.41
   12-methyl-tetra-decanoyl-ACP + H+ + Malonyl-[acyl-carrier protein] => 14-methyl-3-oxo-hexa-decanoyl-ACP + acyl carrier protein + CO2  (cytosol)
   Genes: F434_RS27085 and F434_RS27105

48. 14-methyl-3-oxo-hexa-decanoyl-ACPNADP+ oxidoreductase, EC 1.1.1.100
   14-methyl-3-oxo-hexa-decanoyl-ACP + H+ + NADPH <=> 14-methyl-3-hydroxy-hexa-decanoyl-ACP + NADP+  (cytosol)
   Genes: F434_RS27095

49. 14-methyl-3-hydroxy-hexa-decanoyl-ACP hydro-lyase, EC 4.2.1.59
   14-methyl-3-hydroxy-hexa-decanoyl-ACP => 14-methyl-trans-hexa-dec-2-enoyl-ACP + H2O  (cytosol)

50. 14-methyl-trans-hexa-dec-2-enoyl-ACPNAD+ oxidoreductase (A-specific), EC 1.3.1.9
   14-methyl-trans-hexa-dec-2-enoyl-ACP + H+ + NADH => 14-methyl-hexa-decanoyl-ACP + NAD+  (cytosol)
   Genes: F434_RS32445

51. 10-methyl-trans-undec-2-enoyl-ACPNAD+ oxidoreductase (A-specific), EC 1.3.1.9
   10-methyl-trans-undec-2-enoyl-ACP + H+ + NADH => 10-methyl-undecanoyl-ACP + NAD+  (cytosol)
   Genes: F434_RS32445

52. 10-methyl-undecanoyl-ACPmalonyl-[acyl-carrier-protein] C-acyltransferase (decarboxylating), EC 2.3.1.41
   10-methyl-undecanoyl-ACP + H+ + Malonyl-[acyl-carrier protein] => 12-methyl-3-oxo-tridecanoyl-ACP + acyl carrier protein + CO2  (cytosol)
   Genes: F434_RS27085 and F434_RS27105

53. 12-methyl-3-oxo-tridecanoyl-ACPNADP+ oxidoreductase, EC 1.1.1.100
   12-methyl-3-oxo-tridecanoyl-ACP + H+ + NADPH <=> 12-methyl-3-hydroxy-tridecanoyl-ACP + NADP+  (cytosol)
   Genes: F434_RS27095

54. 12-methyl-trans-tridec-2-enoyl-ACPNAD+ oxidoreductase (A-specific), EC 1.3.1.9
   12-methyl-trans-tridec-2-enoyl-ACP + H+ + NADH => 12-methyl-tridecanoyl-ACP + NAD+  (cytosol)
   Genes: F434_RS32445

55. 12-methyl-tridecanoyl-ACPmalonyl-[acyl-carrier-protein] C-acyltransferase (decarboxylating), EC 2.3.1.41
   12-methyl-tridecanoyl-ACP + H+ + Malonyl-[acyl-carrier protein] => 14-methyl-3-oxo-pentadecanoyl-ACP + acyl carrier protein + CO2  (cytosol)
   Genes: F434_RS27105 and F434_RS27085

56. 14-methyl-3-oxo-pentadecanoyl-ACPNADP+ oxidoreductase, EC 1.1.1.100
   14-methyl-3-oxo-pentadecanoyl-ACP + H+ + NADPH <=> 14-methyl-3-hydroxy-pentadecanoyl-ACP + NADP+  (cytosol)
   Genes: F434_RS27095

57. 14-methyl-trans-pentadec-2-enoyl-ACPNAD+ oxidoreductase (A-specific), EC 1.3.1.9
   14-methyl-trans-pentadec-2-enoyl-ACP + H+ + NADH => 14-methyl-pentadecanoyl-ACP + NAD+  (cytosol)
   Genes: F434_RS32445

58. 4-methyl-trans-pent-2-enoyl-ACPNAD+ oxidoreductase (A-specific), EC 1.3.1.9
   4-methyl-trans-pent-2-enoyl-ACP + H+ + NADH => 4-methyl-pentanoyl-ACP + NAD+  (cytosol)
   Genes: F434_RS32445

59. 4-methyl-pentanoyl-ACPmalonyl-[acyl-carrier-protein] C-acyltransferase (decarboxylating), EC 2.3.1.41
   4-methyl-pentanoyl-ACP + H+ + Malonyl-[acyl-carrier protein] => 6-methyl-3-oxo-heptanoyl-ACP + acyl carrier protein + CO2  (cytosol)
   Genes: F434_RS27085 and F434_RS27105

60. 6-methyl-3-oxo-heptanoyl-ACPNADP+ oxidoreductase, EC 1.1.1.100
   6-methyl-3-oxo-heptanoyl-ACP + H+ + NADPH <=> 6-methyl-3-hydroxy-heptanoyl-ACP + NADP+  (cytosol)
   Genes: F434_RS27095

61. 6-methyl-trans-hept-2-enoyl-ACPNAD+ oxidoreductase (A-specific), EC 1.3.1.9
   6-methyl-trans-hept-2-enoyl-ACP + H+ + NADH => 6-methyl-heptanoyl-ACP + NAD+  (cytosol)
   Genes: F434_RS32445

62. 6-methyl-heptanoyl-ACPmalonyl-[acyl-carrier-protein] C-acyltransferase (decarboxylating), EC 2.3.1.41
   6-methyl-heptanoyl-ACP + H+ + Malonyl-[acyl-carrier protein] => 8-methyl-3-oxo-nonanoyl-ACP + acyl carrier protein + CO2  (cytosol)
   Genes: F434_RS27085 and F434_RS27105

63. 8-methyl-3-oxo-nonanoyl-ACPNADP+ oxidoreductase, EC 1.1.1.100
   8-methyl-3-oxo-nonanoyl-ACP + H+ + NADPH <=> 8-methyl-3-hydroxy-nonanoyl-ACP + NADP+  (cytosol)
   Genes: F434_RS27095

64. 8-methyl-trans-non-2-enoyl-ACPNAD+ oxidoreductase (A-specific), EC 1.3.1.9
   8-methyl-trans-non-2-enoyl-ACP + H+ + NADH => 8-methyl-nonanoyl-ACP + NAD+  (cytosol)
   Genes: F434_RS32445

65. 8-methyl-nonanoyl-ACPmalonyl-[acyl-carrier-protein] C-acyltransferase (decarboxylating), EC 2.3.1.41
   8-methyl-nonanoyl-ACP + H+ + Malonyl-[acyl-carrier protein] => 10-methyl-3-oxo-undecanoyl-ACP + acyl carrier protein + CO2  (cytosol)
   Genes: F434_RS27105 and F434_RS27085

66. 10-methyl-3-oxo-undecanoyl-ACPNADP+ oxidoreductase, EC 1.1.1.100
   10-methyl-3-oxo-undecanoyl-ACP + H+ + NADPH <=> 10-methyl-3-hydroxy-undecanoyl-ACP + NADP+  (cytosol)
   Genes: F434_RS27095

67. 3-hydroxyacyl-CoA dehydratase (3-hydroxyisobutyryl-CoA), EC 4.2.1.17
   2-Methylprop-2-enoyl-CoA + H2O => (S)-3-Hydroxyisobutyryl-CoA  (cytosol)
   Genes: F434_RS25830 or F434_RS31735

68. 2-Methylprop-2-enoyl-CoA (2-Methylbut-2-enoyl-CoA), EC 4.2.1.17
   2-methylcrotonoyl-CoA(4-) + H2O <=> (2S,3S)-3-hydroxy-2-methylbutanoyl-CoA(4-)  (cytosol)
   Genes: F434_RS25830 or F434_RS31735

69. 3-hydroxyacyl-CoA dehydrogenase (2-Methylacetoacetyl-CoA), EC 1.1.1.35
   (2S,3S)-3-hydroxy-2-methylbutanoyl-CoA(4-) + NAD+ <=> 2-methylacetoacetyl-CoA(4-) + H+ + NADH  (cytosol)
   Genes: (unknown gene and (F434_RS25830 or F434_RS31735)) or (F434_RS31735 or F434_RS25830)

70. Fatty-Acid- Coenzyme A Ligase (Tetradecanoate), EC 6.2.1.3
   ATP + CoA + tetradecanoate (n-C14:0) => AMP + Diphosphate + Tetradecanoyl-CoA (n-C14:0CoA)  (cytosol)
   Genes: WP_001532413.1 or F434_RS41530

71. C160 Fatty Acid Activation, EC 6.2.1.3
   ATP + CoA + Hexadecanoate (n-C16:0) => AMP + Palmitoyl-CoA (n-C16:0CoA) + Diphosphate  (cytosol)
   Genes: F434_RS41530 or WP_001532413.1

72. Fatty-Acid- Coenzyme A Ligase (Hexadecenoate)
   ATP + CoA + Hexadecenoate (n-C16:1) <=> AMP + Hexadecenoyl-CoA (n-C16:1CoA) + Diphosphate  (cytosol)
   Genes: F434_RS41530 or WP_001532413.1

73. C180 Fatty Acid Activation, EC 6.2.1.3
   ATP + CoA + octadecanoate (n-C18:0) => AMP + Diphosphate + Stearoyl-CoA (n-C18:0CoA)  (cytosol)
   Genes: F434_RS41530 or WP_001532413.1

74. C181 Fatty Acid Activation, EC 6.2.1.3
   ATP + CoA + octadecenoate (n-C18:1) => AMP + Octadecenoyl-CoA (n-C18:1CoA) + Diphosphate  (cytosol)
   Genes: F434_RS41530 or WP_001532413.1

75. fatty-acid--CoA ligase (ANTEISO15), EC 6.2.1.3
   ATP + CoA + Fatty acid (Anteiso-C15:0) <=> fa4coa,Anteiso-C15:0 CoA Anteisopentadecanoyl-CoA + AMP + Diphosphate  (cytosol)
   Genes: WP_001532413.1 or F434_RS41530

76. fatty-acid--CoA ligase (ANTEISO17), EC 6.2.1.3
   ATP + CoA + Fatty acid (Anteiso-C17:0) <=> fa12coa,Anteiso-C17:0 CoA Anteisoheptadecanoyl-CoA + AMP + Diphosphate  (cytosol)
   Genes: WP_001532413.1 or F434_RS41530

77. fatty-acid--CoA ligase (ISO14), EC 6.2.1.3
   ATP + CoA + Fatty acid (Iso-C14:0) <=> AMP + fa1coa,Iso-C14:0 CoA Isotetradecanoyl-CoA + Diphosphate  (cytosol)
   Genes: F434_RS41530 or WP_001532413.1

78. fatty-acid--CoA ligase (ISO15), EC 6.2.1.3
   ATP + CoA + Fatty acid (Iso-C15:0) <=> AMP + fa3coa,Iso-C15:0 CoA Isopentadecanoyl-CoA + Diphosphate  (cytosol)
   Genes: F434_RS41530 or WP_001532413.1

79. fatty-acid--CoA ligase (ISO16), EC 6.2.1.3
   ATP + CoA + Fatty acid (iso-C16:0) <=> AMP + fa6coa,Iso-C16:0 CoA Isohexadecanoyl-CoA + Diphosphate  (cytosol)
   Genes: F434_RS41530 or WP_001532413.1

80. fatty-acid--CoA ligase (ISO17), EC 6.2.1.3
   ATP + CoA + Fatty acid (Iso-C17:0) <=> AMP + fa11coa, Iso-C17:0 CoA Isoheptadecanoyl-CoA + Diphosphate  (cytosol)
   Genes: F434_RS41530 or WP_001532413.1

81. 3-hydroxyacyl-CoA dehydrogenase (acetoacetyl-CoA), EC 1.1.1.35
   Acetoacetyl-CoA + H+ + NADH <=> (S)-3-hydroxybutanoyl-CoA(4-) + NAD+  (cytosol)
   Genes: (unknown gene and (F434_RS31735 or F434_RS25830)) or (F434_RS25830 or F434_RS31735)

82. 3-hydroxyacyl-CoA dehydratase (3-hydroxybutanoyl-CoA), EC 4.2.1.17
   (S)-3-hydroxybutanoyl-CoA(4-) <=> crotonoyl-CoA(4-) + H2O  (cytosol)
   Genes: F434_RS31735 or F434_RS25830

83. 3-hydroxyacyl-CoA dehydrogenase (3-oxohexanoyl-CoA), EC 1.1.1.35
   3-Oxohexanoyl-CoA + H+ + NADH <=> (S)-3-Hydroxyhexanoyl-CoA + NAD+  (cytosol)
   Genes: (unknown gene and (F434_RS31735 or F434_RS25830)) or (F434_RS31735 or F434_RS25830)

84. 3-hydroxyacyl-CoA dehydrogenase (3-oxooctanoyl-CoA), EC 1.1.1.35
   3-Oxooctanoyl-CoA + H+ + NADH <=> (S)-3-Hydroxyoctanoyl-CoA + NAD+  (cytosol)
   Genes: ((F434_RS25830 or F434_RS31735) and unknown gene) or (F434_RS25830 or F434_RS31735)

85. 3-hydroxyacyl-CoA dehydratase (3-hydroxyoctanoyl-CoA), EC 4.2.1.17
   (S)-3-Hydroxyoctanoyl-CoA <=> H2O + trans-Oct-2-enoyl-CoA  (cytosol)
   Genes: F434_RS25830 or F434_RS31735

86. 3-hydroxyacyl-CoA dehydrogenase (3-oxodecanoyl-CoA), EC 1.1.1.35
   3-Oxodecanoyl-CoA + H+ + NADH <=> (S)-3-Hydroxydecanoyl-CoA + NAD+  (cytosol)
   Genes: (unknown gene and (F434_RS25830 or F434_RS31735)) or (F434_RS31735 or F434_RS25830)

87. 3-hydroxyacyl-CoA dehydratase (3-hydroxydecanoyl-CoA), EC 4.2.1.17
   (S)-3-Hydroxydecanoyl-CoA <=> trans-Dec-2-enoyl-CoA + H2O  (cytosol)
   Genes: F434_RS31735 or F434_RS25830

88. 3-hydroxyacyl-CoA dehydrogenase (3-oxododecanoyl-CoA), EC 1.1.1.35
   3-Oxododecanoyl-CoA + H+ + NADH <=> (S)-3-Hydroxydodecanoyl-CoA + NAD+  (cytosol)
   Genes: ((F434_RS31735 or F434_RS25830) and unknown gene) or (F434_RS31735 or F434_RS25830)

89. 3-hydroxyacyl-CoA dehydratase (3-hydroxydodecanoyl-CoA), EC 4.2.1.17
   (S)-3-Hydroxydodecanoyl-CoA <=> trans-Dodec-2-enoyl-CoA + H2O  (cytosol)
   Genes: F434_RS31735 or F434_RS25830

90. 3-hydroxyacyl-CoA dehydrogenase (3-oxotetradecanoyl-CoA), EC 1.1.1.35
   3-Oxotetradecanoyl-CoA + H+ + NADH <=> (S)-3-Hydroxytetradecanoyl-CoA + NAD+  (cytosol)
   Genes: ((F434_RS31735 or F434_RS25830) and unknown gene) or (F434_RS31735 or F434_RS25830)

91. 3-hydroxyacyl-CoA dehydratase (3-hydroxytetradecanoyl-CoA), EC 4.2.1.17
   (S)-3-Hydroxytetradecanoyl-CoA <=> H2O + trans-Tetradec-2-enoyl-CoA  (cytosol)
   Genes: F434_RS31735 or F434_RS25830

92. 3-hydroxyacyl-CoA dehydrogenase (3-oxohexadecanoyl-CoA), EC 1.1.1.35
   3-oxopalmitoyl-CoA(4-) + H+ + NADH <=> (S)-3-Hydroxyhexadecanoyl-CoA + NAD+  (cytosol)
   Genes: ((F434_RS25830 or F434_RS31735) and unknown gene) or (F434_RS31735 or F434_RS25830)

93. 3-hydroxyacyl-CoA dehydratase (3-hydroxyhexadecanoyl-CoA), EC 4.2.1.17
   (S)-3-Hydroxyhexadecanoyl-CoA <=> H2O + trans-Hexadec-2-enoyl-CoA  (cytosol)
   Genes: F434_RS31735 or F434_RS25830

94. 3-hydroxyadipyl-CoA dehydrogenase (NADH), EC 1.1.1.35
   (3S)-3-Hydroxyadipyl-CoA + NAD+ => H+ + NADH + 3-Oxoadipyl-CoA  (cytosol)
   Genes: (unknown gene and (F434_RS25830 or F434_RS31735)) or (F434_RS31735 or F434_RS25830)

95. beta-ketoacyl-ACP synthase, EC 2.3.1.41
   Acetyl-ACP + H+ + Malonyl-[acyl-carrier protein] => acyl carrier protein + Acetoacetyl-ACP + CO2  (cytosol)
   Genes: (F434_RS27085 and F434_RS27105) or F434_RS25880

96. 3-oxoacyl-[acyl-carrier-protein] reductase (n-C4:0), EC 1.1.1.100
   Acetoacetyl-ACP + H+ + NADPH <=> (3R)-3-Hydroxyacyl-[acyl-carrier protein] + NADP+  (cytosol)
   Genes: F434_RS27095

97. 3-hydroxyacyl-[acyl-carrier-protein] dehydratase (n-C4:0), EC 4.2.1.59
   (3R)-3-Hydroxyacyl-[acyl-carrier protein] => But-2-enoyl-[acyl-carrier protein] + H2O  (cytosol)

98. enoyl-[acyl-carrier-protein] reductase (NADH) (n-C4:0), EC 1.3.1.9
   But-2-enoyl-[acyl-carrier protein] + H+ + NADH => Butyryl-ACP (n-C4:0ACP) + NAD+  (cytosol)
   Genes: F434_RS32445

99. 3-oxoacyl-[acyl-carrier-protein] synthase (n-C6:0), EC 2.3.1.41
   Butyryl-ACP (n-C4:0ACP) + H+ + Malonyl-[acyl-carrier protein] => 3-Oxohexanoyl-[acyl-carrier protein] + acyl carrier protein + CO2  (cytosol)
   Genes: (F434_RS27105 and F434_RS27085) or F434_RS25880

100. 3-oxoacyl-[acyl-carrier-protein] reductase (n-C6:0), EC 1.1.1.100
   3-Oxohexanoyl-[acyl-carrier protein] + H+ + NADPH <=> (R)-3-Hydroxyhexanoyl-[acyl-carrier protein] + NADP+  (cytosol)
   Genes: F434_RS27095

101. 3-hydroxyacyl-[acyl-carrier-protein] dehydratase (n-C6:0), EC 4.2.1.59
   (R)-3-Hydroxyhexanoyl-[acyl-carrier protein] => H2O + trans-Hex-2-enoyl-[acyl-carrier protein]  (cytosol)

102. enoyl-[acyl-carrier-protein] reductase (NADH) (n-C6:0), EC 1.3.1.9
   H+ + NADH + trans-Hex-2-enoyl-[acyl-carrier protein] => Hexanoyl-ACP (n-C6:0ACP) + NAD+  (cytosol)
   Genes: F434_RS32445

103. 3-oxoacyl-[acyl-carrier-protein] synthase (n-C8:0), EC 2.3.1.41
   H+ + Hexanoyl-ACP (n-C6:0ACP) + Malonyl-[acyl-carrier protein] => 3-Oxooctanoyl-[acyl-carrier protein] + acyl carrier protein + CO2  (cytosol)
   Genes: (F434_RS27085 and F434_RS27105) or F434_RS25880

104. 3-oxoacyl-[acyl-carrier-protein] reductase (n-C8:0), EC 1.1.1.100
   3-Oxooctanoyl-[acyl-carrier protein] + H+ + NADPH <=> (R)-3-Hydroxyoctanoyl-[acyl-carrier protein] + NADP+  (cytosol)
   Genes: F434_RS27095

105. 3-hydroxyacyl-[acyl-carrier-protein] dehydratase (n-C8:0), EC 4.2.1.59
   (R)-3-Hydroxyoctanoyl-[acyl-carrier protein] => H2O + trans-Oct-2-enoyl-[acyl-carrier protein]  (cytosol)

106. enoyl-[acyl-carrier-protein] reductase (NADH) (n-C8:0), EC 1.3.1.9
   H+ + NADH + trans-Oct-2-enoyl-[acyl-carrier protein] => NAD+ + Octanoyl-ACP (n-C8:0ACP)  (cytosol)
   Genes: F434_RS32445

107. 3-oxoacyl-[acyl-carrier-protein] synthase (n-C10:0), EC 2.3.1.41
   H+ + Malonyl-[acyl-carrier protein] + Octanoyl-ACP (n-C8:0ACP) => 3-Oxodecanoyl-[acyl-carrier protein] + acyl carrier protein + CO2  (cytosol)
   Genes: (F434_RS27085 and F434_RS27105) or F434_RS25880

108. 3-oxoacyl-[acyl-carrier-protein] reductase (n-C10:0), EC 1.1.1.100
   3-Oxodecanoyl-[acyl-carrier protein] + H+ + NADPH <=> (R)-3-Hydroxydecanoyl-[acyl-carrier protein] + NADP+  (cytosol)
   Genes: F434_RS27095

109. 3-hydroxyacyl-[acyl-carrier-protein] dehydratase (n-C10:0), EC 4.2.1.59
   (R)-3-Hydroxydecanoyl-[acyl-carrier protein] => H2O + trans-Dec-2-enoyl-[acyl-carrier protein]  (cytosol)

110. enoyl-[acyl-carrier-protein] reductase (NADH) (n-C10:0), EC 1.3.1.9
   H+ + NADH + trans-Dec-2-enoyl-[acyl-carrier protein] => Decanoyl-ACP (n-C10:0ACP) + NAD+  (cytosol)
   Genes: F434_RS32445

111. 3-oxoacyl-[acyl-carrier-protein] synthase (n-C12:0), EC 2.3.1.41
   Decanoyl-ACP (n-C10:0ACP) + H+ + Malonyl-[acyl-carrier protein] => 3-Oxododecanoyl-[acyl-carrier protein] + acyl carrier protein + CO2  (cytosol)
   Genes: (F434_RS27085 and F434_RS27105) or F434_RS25880

112. 3-oxoacyl-[acyl-carrier-protein] reductase (n-C12:0), EC 1.1.1.100
   3-Oxododecanoyl-[acyl-carrier protein] + H+ + NADPH <=> (R)-3-Hydroxydodecanoyl-[acyl-carrier protein] + NADP+  (cytosol)
   Genes: F434_RS27095

113. 3-hydroxyacyl-[acyl-carrier-protein] dehydratase (n-C12:0), EC 4.2.1.59
   (R)-3-Hydroxydodecanoyl-[acyl-carrier protein] => H2O + trans-Dodec-2-enoyl-[acyl-carrier protein]  (cytosol)

114. enoyl-[acyl-carrier-protein] reductase (NADH) (n-C12:0), EC 1.3.1.9
   H+ + NADH + trans-Dodec-2-enoyl-[acyl-carrier protein] => Dodecanoyl-ACP (n-C12:0ACP) + NAD+  (cytosol)
   Genes: F434_RS32445

115. 3-oxoacyl-[acyl-carrier-protein] synthase (n-C14:0), EC 2.3.1.41
   Dodecanoyl-ACP (n-C12:0ACP) + H+ + Malonyl-[acyl-carrier protein] => 3-Oxotetradecanoyl-[acyl-carrier protein] + acyl carrier protein + CO2  (cytosol)
   Genes: (F434_RS27105 and F434_RS27085) or F434_RS25880

116. 3-oxoacyl-[acyl-carrier-protein] reductase (n-C14:0), EC 1.1.1.100
   3-Oxotetradecanoyl-[acyl-carrier protein] + H+ + NADPH <=> (R)-3-Hydroxytetradecanoyl-[acyl-carrier protein] + NADP+  (cytosol)
   Genes: F434_RS27095

117. 3-hydroxyacyl-[acyl-carrier-protein] dehydratase (n-C14:0), EC 4.2.1.59
   (R)-3-Hydroxytetradecanoyl-[acyl-carrier protein] => H2O + trans-Tetradec-2-enoyl-[acyl-carrier protein]  (cytosol)

118. enoyl-[acyl-carrier-protein] reductase (NADH) (n-C14:0), EC 1.3.1.9
   H+ + NADH + trans-Tetradec-2-enoyl-[acyl-carrier protein] => Myristoyl-ACP (n-C14:0ACP) + NAD+  (cytosol)
   Genes: F434_RS32445

119. 3-oxoacyl-[acyl-carrier-protein] synthase (n-C16:0), EC 2.3.1.41
   H+ + Malonyl-[acyl-carrier protein] + Myristoyl-ACP (n-C14:0ACP) => 3-Oxohexadecanoyl-[acyl-carrier protein] + acyl carrier protein + CO2  (cytosol)
   Genes: (F434_RS27085 and F434_RS27105) or F434_RS25880

120. 3-oxoacyl-[acyl-carrier-protein] reductase (n-C16:0), EC 1.1.1.100
   3-Oxohexadecanoyl-[acyl-carrier protein] + H+ + NADPH <=> R-3-hydroxypalmitoyl-[acyl-carrier protein] + NADP+  (cytosol)
   Genes: F434_RS27095

121. 3-hydroxyacyl-[acyl-carrier-protein] dehydratase (n-C16:0), EC 4.2.1.59
   R-3-hydroxypalmitoyl-[acyl-carrier protein] => H2O + trans-Hexadec-2-enoyl-[acyl-carrier protein]  (cytosol)

122. enoyl-[acyl-carrier-protein] reductase (NADH) (n-C16:0), EC 1.3.1.9
   H+ + NADH + trans-Hexadec-2-enoyl-[acyl-carrier protein] => NAD+ + Palmitoyl-ACP (n-C16:0ACP)  (cytosol)
   Genes: F434_RS32445

123. 3-oxoacyl-[acyl-carrier-protein] synthase (n-C18:0), EC 2.3.1.41
   H+ + Malonyl-[acyl-carrier protein] + Palmitoyl-ACP (n-C16:0ACP) => 3-Oxooctadecanoyl-[acyl-carrier protein] + acyl carrier protein + CO2  (cytosol)
   Genes: F434_RS27105 and F434_RS27085

124. 3-oxoacyl-[acyl-carrier-protein] reductase (n-C18:0), EC 1.1.1.100
   3-Oxooctadecanoyl-[acyl-carrier protein] + H+ + NADPH <=> (R)-3-Hydroxyoctadecanoyl-[acyl-carrier protein] + NADP+  (cytosol)
   Genes: F434_RS27095

125. 3-hydroxyacyl-[acyl-carrier-protein] dehydratase (n-C18:0), EC 4.2.1.59
   (R)-3-Hydroxyoctadecanoyl-[acyl-carrier protein] => H2O + trans-octadec-2-enoyl-[acyl-carrier protein]  (cytosol)

126. enoyl-[acyl-carrier-protein] reductase (NADH) (n-C18:0), EC 1.3.1.9
   H+ + NADH + trans-octadec-2-enoyl-[acyl-carrier protein] => NAD+ + Octadecanoyl-ACP (n-C18:0ACP)  (cytosol)
   Genes: F434_RS32445

127. Palmitoyl Coenzyme A Hydrolase
   docosanoylcoa + H2O <=> CoA + Behenic acid + H+  (cytosol)
   Genes: F434_RS33500 or WP_000425488.1

128. Palmitoyl Coenzyme A Hydrolase, EC 3.1.2.2
   H2O + tetracosanoyl-CoA (n-C24:0CoA) <=> CoA + H+ + lignocerate  (cytosol)
   Genes: WP_000425488.1 or F434_RS33500

129. RE3237
   H2O + nervonyl coenzyme A <=> CoA + H+ + nervonate  (cytosol)
   Genes: F434_RS33500 or WP_000425488.1

130. RE3238
   11-cis-eicosenoyl-CoA + H2O <=> Eicosenoic acid + CoA + H+  (cytosol)
   Genes: WP_000425488.1 or F434_RS33500

131. RE3239
   cis-13-docosenoyl-CoA + H2O <=> CoA + docosenoic acid (C22:1) + H+  (cytosol)
   Genes: WP_000425488.1 or F434_RS33500